Cardiolipin Biosynthesis CL(10:0/i-13:0/19:0/22:0) (SMP0180756, PW182448)

Organism: Homo sapiens
Category: Metabolite Pathway / Metabolic

Description
Cardiolipin (CL) is an important component of the inner mitochondrial membrane where it constitutes about 20% of the total lipid composition. It is essential for the optimal function of numerous enzymes that are involved in mitochondrial energy metabolism (Wikipedia). Cardiolipin biosynthesis occurs mainly in the mitochondria, but there also exists an alternative synthesis route for CDP-diacylglycerol that takes place in the endoplasmic reticulum. This second route may supplement this pathway. All membrane-localized enzymes are coloured dark green in the image. First, dihydroxyacetone phosphate (or glycerone phosphate) from glycolysis is used by the cytosolic enzyme glycerol-3-phosphate dehydrogenase [NAD(+)] to synthesize sn-glycerol 3-phosphate. Second, the mitochondrial outer membrane enzyme glycerol-3-phosphate acyltransferase esterifies an acyl-group to the sn-1 position of sn-glycerol 3-phosphate to form 1-acyl-sn-glycerol 3-phosphate (lysophosphatidic acid or LPA). Third, the enzyme 1-acyl-sn-glycerol-3-phosphate acyltransferase converts LPA into phosphatidic acid (PA or 1,2-diacyl-sn-glycerol 3-phosphate) by esterifying an acyl-group to the sn-2 position of the glycerol backbone. PA is then transferred to the inner mitochondrial membrane to continue cardiolipin synthesis. Fourth, magnesium-dependent phosphatidate cytidylyltransferase catalyzes the conversion of PA into CDP-diacylglycerol. Fifth, CDP-diacylglycerol--glycerol-3-phosphate 3-phosphatidyltransferase synthesizes phosphatidylglycerophosphate (PGP). Sixth, phosphatidylglycerophosphatase and protein-tyrosine phosphatase dephosphorylates PGP to form phosphatidylglycerol (PG). Last, cardiolipin synthase catalyzes the synthesis of cardiolipin by transferring a phosphatidyl group from a second CDP-diacylglycerol to PG. It requires a divalent metal cation cofactor.

References
PMID 16678169, PMID 21173190, PMID 22409430, PMID 16460752, PMID 24549054, PMID 7772607, PMID 14702039, PMID 17974005